One subsystem of EMBL GEMs Enterococcus pallens ATCC BAA 351, a genome-scale metabolic model of Enterococcus pallens ATCC BAA 351: 84 reactions and 112 genes.
The model file names no subsystems; reactions are grouped by the subsystem or pathway that their identifiers have in BiGG, VMH, KEGG or MetaCyc, so a group may be only a fragment of its pathway.

reaction | equation | compartment | EC | gene rule | PMID
2hh24dd hydratase | H2O + 2-Hydroxyhepta-2-4-dienedioate → 2,4-Dihydroxyhept-2-enedioate | cytosol | - | WP_010758170.1 | -
2,4-dihydroxyhept-2-ene-1,7-dioic acid aldolase | 2,4-Dihydroxyhept-2-enedioate → Pyruvate + Succinic semialdehyde | cytosol | 4.1.2.52 | - | -
5-dehydro-D-gluconate reductase | 5-Dehydro-D-gluconate + H+ + Nicotinamide adenine dinucleotide phosphate - reduced ⇌ D-Gluconate + Nicotinamide adenine dinucleotide phosphate | cytosol | 1.1.1.69 | WP_010757403.1 | -
Gluconokinase | ATP + D-Gluconate → 6-Phospho-D-gluconate + ADP + H+ | cytosol | 2.7.1.12 | WP_010758600.1 | -
Arbutin 6-phosphate glucohydrolase | Arbutin 6-phosphate + H2O → D-Glucose 6-phosphate + Hydroquinone | cytosol | 3.2.1.86 | WP_010755726.1 or WP_010756792.1 or WP_010758712.1 | -
Phosphoglucomutase | D-Glucose 1-phosphate ⇌ D-Glucose 6-phosphate | cytosol | 5.4.2.5 | WP_010756391.1 or WP_010758808.1 or WP_010760020.1 | -
N-acetylmuramate 6-phosphate hydrolase | N-acetylmuramate 6-phosphate + H2O → N-Acetyl-D-glucosamine 6-phosphate + D-Lactate | cytosol | 4.2.1.126 | WP_034692487.1 | -
N-acetylglucosamine-6-phosphate deacetylase | N-Acetyl-D-glucosamine 6-phosphate + H2O → Acetate + D-Glucosamine 6-phosphate | cytosol | 3.5.1.25 | WP_010759343.1 | -
Glucosamine-6-phosphate deaminase | D-Glucosamine 6-phosphate + H2O → D-Fructose 6-phosphate + Ammonium | cytosol | 3.5.99.6 | WP_010755707.1 | -
D-fructose 6-phosphate phosphatase | D-Fructose 6-phosphate + H2O → D-Fructose + Phosphate | cytosol | - | WP_010756227.1 | -
Hexokinase (D-fructose:ATP) | ATP + D-Fructose → ADP + D-Fructose 6-phosphate + H+ | cytosol | 2.7.1.4 | WP_010758270.1 | -
Mannitol-1-phosphate 5-dehydrogenase | D-Mannitol 1-phosphate + Nicotinamide adenine dinucleotide ⇌ D-Fructose 6-phosphate + H+ + Nicotinamide adenine dinucleotide - reduced | cytosol | 1.1.1.17 | WP_010755706.1 or WP_010757864.1 or WP_010758040.1 or WP_010758047.1 | -
Mannose-6-phosphate isomerase | D-Mannose 6-phosphate ⇌ D-Fructose 6-phosphate | cytosol | 5.3.1.8 | WP_010755780.1 or WP_010756818.1 or WP_010758075.1 | -
N-acetylmannosamine 6-phosphate epimerase | N-Acetyl-D-mannosamine 6-phosphate ⇌ N-Acetyl-D-glucosamine 6-phosphate | cytosol | 5.1.3.9 | WP_010759842.1 | -
N-Acetylneuraminate lyase | N-Acetylneuraminate → N-Acetyl-D-mannosamine + Pyruvate | cytosol | 4.1.3.3 | WP_010756540.1 | -
N-acetyl-D-mannosamine kinase | N-Acetyl-D-mannosamine + ATP → N-Acetyl-D-mannosamine 6-phosphate + ADP + H+ | cytosol | 2.7.1.60 | WP_010759959.1 | -
Alcohol dehydrogenase (methanol) | Methanol + Nicotinamide adenine dinucleotide ⇌ Formaldehyde + H+ + Nicotinamide adenine dinucleotide - reduced | cytosol | 1.1.1.244 | WP_010758930.1 | -
Alcohol dehydrogenase (glycerol) | D-Glyceraldehyde + H+ + Nicotinamide adenine dinucleotide - reduced ⇌ Glycerol + Nicotinamide adenine dinucleotide | cytosol | 1.1.1.72 | WP_010758043.1 | -
Glycerol dehydrogenase | Glycerol + Nicotinamide adenine dinucleotide → Dihydroxyacetone + H+ + Nicotinamide adenine dinucleotide - reduced | cytosol | 1.1.1.6 | WP_010756592.1 or WP_010758059.1 or WP_010758144.1 | -
Glycerol kinase | ATP + Glycerol → ADP + Glycerol 3-phosphate + H+ | cytosol | 2.7.1.30 | WP_010757451.1 or WP_010757720.1 or WP_010759881.1 | -
Glycerol-3-phosphate dehydrogenase (NADP) | Glycerol 3-phosphate + Nicotinamide adenine dinucleotide phosphate ⇌ Dihydroxyacetone phosphate + H+ + Nicotinamide adenine dinucleotide phosphate - reduced | cytosol | 1.1.1.94 | WP_010759957.1 | -
Tagatose-bisphosphate aldolase | D-Tagatose 1,6-biphosphate ⇌ Dihydroxyacetone phosphate + Glyceraldehyde 3-phosphate | cytosol | 4.1.2.40 | WP_010757144.1 or (WP_010758025.1 and WP_010758695.1) | -
Glycerol-3-phosphatase | Glycerol 3-phosphate + H2O → Glycerol + Phosphate | cytosol | 3.1.3.21 | WP_010756227.1 | -
Alcohol dehydrogenase (butanol) | Nicotinamide adenine dinucleotide + Butanol ⇌ Butanal + H+ + Nicotinamide adenine dinucleotide - reduced | cytosol | 1.1.1, 1.1.1.- | WP_010758043.1 or WP_010758150.1 or WP_010758930.1 | -
Aldehyde dehydrogenase (butanal, NAD) | Butanal + H2O + Nicotinamide adenine dinucleotide → Butyrate (n-C4:0) + 2 H+ + Nicotinamide adenine dinucleotide - reduced | cytosol | - | WP_010759826.1 | -
Allantoate amidohydrolase | Allantoate + 2 H+ + 2 H2O → CO2 + 2 Ammonium + (-)-Ureidoglycolate | cytosol | 3.5.3.9 | WP_010757285.1 | -
L-fucose isomerase | D Arabinose ⇌ D-Ribulose | cytosol | 5.3.1.3 | WP_010758256.1 | -
L-arabinose isomerase | L-Arabinose ⇌ L-Ribulose | cytosol | 5.3.1.4 | WP_010755405.1 | -
L-ribulokinase (L-ribulose) | ATP + L-Ribulose → ADP + H+ + L-Ribulose 5-phosphate | cytosol | 2.7.1.16 | WP_010757130.1 or WP_051130057.1 | -
L-ribulose-phosphate 4-epimerase | L-Ribulose 5-phosphate ⇌ D-Xylulose 5-phosphate | cytosol | 5.1.3.4 | WP_010755404.1 or WP_010758700.1 or WP_010758717.1 | -
Arginine deiminase | L-Arginine + H2O → L-Citrulline + Ammonium | cytosol | 3.5.3.6 | WP_010757413.1 | -
L-ascorbate 6-phosphate lactonase | L-ascorbate-6-phosphate + H2O → 3-keto-L-gulonate-6-phosphate + H+ | cytosol | 3.1.1.- | WP_010756659.1 | -
3-keto-L-gulonate 6-phosphate decarboxylase | 3-keto-L-gulonate-6-phosphate + H+ → CO2 + L-Xylulose 5-phosphate | cytosol | 4.1.1.85 | WP_010756663.1 | -
L-xylulose 5-phosphate 3-epimerase | L-Xylulose 5-phosphate → L-Ribulose 5-phosphate | cytosol | 5.1.3.22 | WP_010755404.1 or WP_010756664.1 | -
6-phospho-beta-glucosidase | H2O + 6pgg c → D-Glucose 6-phosphate + D-Glucose | cytosol | - | WP_010755726.1 or WP_010756792.1 | -
Cytidine hydrolase | Cytidine + H2O → Cytosine + D-Ribose | cytosol | 3.2.2.8 | WP_010757223.1 or WP_010759482.1 | -
Ribokinase | ATP + D-Ribose → ADP + H+ + Alpha-D-Ribose 5-phosphate | cytosol | 2.7.1.15 | WP_010756542.1 or WP_010757229.1 or WP_010758083.1 or WP_010758133.1 | -
Phosphopentomutase | Alpha-D-Ribose 1-phosphate ⇌ Alpha-D-Ribose 5-phosphate | cytosol | 5.4.2, 5.4.2.2, 5.4.2.7 | WP_010758450.1 | -
Ribose 5-phosphate phosphatase | H2O + Alpha-D-Ribose 5-phosphate → Phosphate + D-Ribose | cytosol | - | WP_010756227.1 | -
Deoxyribokinase | ATP + Deoxyribose → 2-Deoxy-D-ribose 5-phosphate + ADP + H+ | cytosol | 2.7.1.15 | WP_010756542.1 or WP_010757229.1 or WP_010758133.1 | -
Deoxyribose-phosphate aldolase | 2-Deoxy-D-ribose 5-phosphate → Acetaldehyde + Glyceraldehyde 3-phosphate | cytosol | 4.1.2.4 | WP_010758070.1 or WP_010758302.1 | -
Aldehyde dehydrogenase (acetaldehyde, NAD) | Acetaldehyde + H2O + Nicotinamide adenine dinucleotide → Acetate + 2 H+ + Nicotinamide adenine dinucleotide - reduced | cytosol | 1.2.1.5 | WP_010756539.1 or WP_010759826.1 | -
Phosphopentomutase 2 (deoxyribose) | 2-Deoxy-D-ribose 1-phosphate ⇌ 2-Deoxy-D-ribose 5-phosphate | cytosol | 5.4.2.7 | WP_010758450.1 | -
Fatty acid oxidation (Butanoyl-CoA ) | Butanoyl-CoA + Flavin adenine dinucleotide oxidized + H2O + Nicotinamide adenine dinucleotide → Acetoacetyl-CoA + Flavin adenine dinucleotide reduced + H+ + Nicotinamide adenine dinucleotide - reduced | cytosol | - | - | -
Beta-fructofuranosidase | H2O + Sucrose 6-phosphate → D-Fructose + D-Glucose 6-phosphate | cytosol | 3.2.1.26 | WP_010755501.1 or WP_010758610.1 or WP_081632965.1 | -
Fructose-1-phosphate kinase | ATP + D-Fructose 1-phosphate → ADP + D-Fructose 1,6-bisphosphate + H+ | cytosol | 2.7.1.56 | WP_010757551.1 or WP_010757821.1 or WP_010758822.1 | -
A-galactosidase (melibiose) | H2O + Melibiose → D-Galactose + D-Glucose | cytosol | 3.2.1.22 | WP_010755414.1 or WP_010755504.1 or WP_010757132.1 or WP_010757318.1 | -
Galactokinase | ATP + D-Galactose ⇌ ADP + Alpha-D-Galactose 1-phosphate + H+ | cytosol | 2.7.1.6 | WP_010757341.1 | -
UDPglucose--hexose-1-phosphate uridylyltransferase | Alpha-D-Galactose 1-phosphate + UDPglucose ⇌ D-Glucose 1-phosphate + UDPgalactose | cytosol | 2.7.7.12 | WP_010756945.1 | -
UDPglucose 4-epimerase | UDPglucose ⇌ UDPgalactose | cytosol | 5.1.3.2 | WP_010759490.1 or WP_010759574.1 | -
Galactitol-1-phosphate dehydrogenase | Galactitol 1-phosphate + Nicotinamide adenine dinucleotide ⇌ H+ + Nicotinamide adenine dinucleotide - reduced + D-Tagatose 6-phosphate | cytosol | 1.1.1.251, 1.1.1. | WP_010757145.1 | -
Phosphofructokinase | ATP + D-Tagatose 6-phosphate → ADP + H+ + D-Tagatose 1,6-biphosphate | cytosol | 2.7.1.56 | WP_010755363.1 or WP_010756137.1 | -
Glucuronate isomerase (D-glucuronate) | D-Glucuronate ⇌ D-Fructuronate | cytosol | 5.3.1.12 | - | -
Mannonate oxidoreductase | D-Mannonate + Nicotinamide adenine dinucleotide ⇌ D-Fructuronate + H+ + Nicotinamide adenine dinucleotide - reduced | cytosol | 1.1.1.57 | - | -
Hydroxypyruvate isomerase | Hydroxypyruvate ⇌ 2-Hydroxy-3-oxopropanoate | cytosol | 5.3.1.22 | - | -
Hydroxypyruvate reductase (NADH) | H+ + Hydroxypyruvate + Nicotinamide adenine dinucleotide - reduced → (R)-Glycerate + Nicotinamide adenine dinucleotide | cytosol | 1.1.1.81 | WP_010757434.1 or WP_010758249.1 or WP_010759688.1 | -
Ketoinositol reductase | Myo-Inositol + Nicotinamide adenine dinucleotide phosphate ⇌ H+ + Nicotinamide adenine dinucleotide phosphate - reduced + 2-Inosose | cytosol | - | WP_010756042.1 or WP_010759145.1 | -
B-galactosidase | H2O + Lactose → D-Galactose + D-Glucose | cytosol | 3.2.1.23 | WP_010756830.1 or WP_010758611.1 | -
B-galactosidase | H2O + Lactose → D-Galactose + D-Glucose | periplasm | 3.2.1.23 | WP_010758611.1 | -
Lactaldehyde dehydrogenase | H2O + L-Lactaldehyde + Nicotinamide adenine dinucleotide → 2 H+ + L-Lactate + Nicotinamide adenine dinucleotide - reduced | cytosol | 1.2.1.22 | WP_010758150.1 or WP_010759826.1 | -
Lacaldehyde reductase (S-propane-1,2-diol forming) | H+ + L-Lactaldehyde + Nicotinamide adenine dinucleotide - reduced ⇌ (S)-Propane-1,2-diol + Nicotinamide adenine dinucleotide | cytosol | 1.1.1.77 | WP_010755294.1 or WP_010758565.1 | -
2-O-alpha-mannosyl-6-phosphate-D-glycerate hydrolase | H2O + 2(alpha-D-Mannosyl-6-phosphate)-D-glycerate → (R)-Glycerate + D-Mannose 6-phosphate | cytosol | 3.2.1.170 | WP_010756259.1 | -
Mannose 6-phosphate phosphatase | H2O + D-Mannose 6-phosphate → D-Mannose + Phosphate | cytosol | - | WP_010756166.1 or WP_010756227.1 | -
Hexokinase (D-mannose:ATP) | ATP + D-Mannose → ADP + H+ + D-Mannose 6-phosphate | cytosol | 2.7.1.7 | - | -
Phosphomannomutase | D-Mannose 1-phosphate ⇌ D-Mannose 6-phosphate | cytosol | 5.4.2.8 | WP_010759943.1 | -
Maltodextrin glucosidase (maltoheptaose) | H2O + Maltoheptaose → D-Glucose + Maltohexaose | cytosol | 3.2.1.20 | WP_010755414.1 or WP_010757155.1 or WP_010757318.1 or WP_010759350.1 | -
Maltodextrin glucosidase (maltohexaose) | H2O + Maltohexaose → D-Glucose + Maltopentaose | cytosol | 3.2.1.20 | WP_010755414.1 or WP_010757155.1 or WP_010757318.1 or WP_010759350.1 | -
Maltodextrin glucosidase (maltopentaose) | H2O + Maltopentaose → D-Glucose + Maltotetraose | cytosol | 3.2.1.74 | WP_010755414.1 or WP_010757155.1 or WP_010757318.1 or WP_010759350.1 | -
Maltodextrin glucosidase (maltotetraose) | H2O + Maltotetraose → D-Glucose + Maltotriose | cytosol | - | WP_010755414.1 or WP_010757155.1 or WP_010757318.1 or WP_010759350.1 | -
Maltodextrin glucosidase (maltotriose) | H2O + Maltotriose → D-Glucose + Maltose | cytosol | 3.2.1.20 | WP_010755414.1 or WP_010757155.1 or WP_010757318.1 or WP_010759350.1 | -
D-mannonate hydrolyase | D-Mannonate → 2-Dehydro-3-deoxy-D-gluconate + H2O | cytosol | 4.2.1.8 | WP_010755490.1 | -
2-dehydro-3-deoxygluconokinase | 2-Dehydro-3-deoxy-D-gluconate + ATP → 2-Dehydro-3-deoxy-D-gluconate 6-phosphate + ADP + H+ | cytosol | 2.7.1.45 | WP_010758466.1 or WP_034693358.1 | -
2-Oxobutanoate formate lyase | 2-Oxobutanoate + Coenzyme A → Formate + Propanoyl-CoA | cytosol | 2.3.1.54 | WP_010759362.1 or (WP_010757526.1 and WP_010758927.1) or (WP_010759361.1 and WP_010759362.1) | -
Pyruvate synthase | 2-Oxobutanoate + Coenzyme A + Ferredoxin (oxidized form 4:2) ⇌ CO2 + H+ + Propanoyl-CoA + Ferredoxin (reduced form 4:2) | cytosol | - | - | -
Phosphate acetyltransferase | Phosphate + Propanoyl-CoA → Coenzyme A + Propanoyl phosphate | cytosol | 2.3.1.8 | WP_010755824.1 | -
Propionate kinase | ADP + Propanoyl phosphate ⇌ ATP + Propionate (n-C3:0) | cytosol | 2.7.2.15 | WP_010759698.1 | -
Acetate-CoA ligase (ADP-forming) | ATP + Coenzyme A + Propionate (n-C3:0) → ADP + Phosphate + Propanoyl-CoA | cytosol | 6.2.1.13 | - | -
Phosphoglycolate phosphatase | 2-Phosphoglycolate + H2O → Glycolate + Phosphate | cytosol | 3.1.3.18 | WP_010758731.1 or WP_010758937.1 or WP_010759334.1 or WP_010760118.1 | -
Sucrose hydrolyzing enzyme | H2O + Sucrose → D-Fructose + D-Glucose | cytosol | 3.2.1.48 | WP_010755501.1 or WP_010757155.1 or WP_010757621.1 or WP_081632965.1 | -
L(+)-tartrate dehydratase | L-tartrate → H2O + Oxaloacetate | cytosol | 4.2.1.32 | WP_010759312.1 and WP_010759313.1 | -
Trehalose-6-phosphate hydrolase | H2O + Alpha,alpha'-Trehalose 6-phosphate → D-Glucose 6-phosphate + D-Glucose | cytosol | 3.2.1.93 | WP_010755503.1 or WP_010755829.1 or WP_010757817.1 | -
Uridine hydrolase | H2O + Uridine → D-Ribose + Uracil | cytosol | 3.2.2.3 | WP_010757223.1 or WP_010759482.1 | -
Xylose isomerase | D-Xylose ⇌ D-Xylulose | cytosol | 5.3.1.5 | - | -
Xylulokinase | ATP + D-Xylulose → ADP + H+ + D-Xylulose 5-phosphate | cytosol | 2.7.1.17 | WP_010757130.1 or WP_010757134.1 or WP_010758394.1 | -

Subsystem: Alternate Carbon Metabolism